Transport, Golgi Apparatus in Komagataella phaffii GS115
Subsystem of modelPP_COL (edkerk/pcSecYeastSpecies), a genome-scale metabolic model of Komagataella phaffii GS115. It holds 5 reactions.
The model file names no subsystems; reactions are grouped by the subsystem or pathway that their identifiers have in BiGG, VMH, KEGG or MetaCyc, so a group may be only a fragment of its pathway.

1. GDP intracellular transport (GDPtg)
   GDP [Golgi] <-> GDP [cytoplasm]

2. CO2 Golgi transport (CO2tg)
   CO2 [cytoplasm] <-> CO2 [Golgi]

3. phosphatidylethanolamine Golgi transport, yeast-specific (PEtg_SC)
   phosphatidylethanolamine, yeast-specific [cytoplasm] <-> phosphatidylethanolamine, yeast-specific [Golgi]

4. phosphatidylserine Golgi transport, yeast-specific (PStg_SC)
   phosphatidylserine, yeast-specific [cytoplasm] <-> phosphatidylserine, yeast-specific [Golgi]

5. Water transport into golgi (H2Otg)
   H2O [cytoplasm] <-> H2O [Golgi]